One subsystem of 762983.3 (emmamglass/ProbioticsAndWomensHealth), a genome-scale metabolic model of Succinatimonas hippei YIT 12066: 12 reactions and 16 genes.
The model file names no subsystems; reactions are grouped by the subsystem or pathway that their identifiers have in BiGG, VMH, KEGG or MetaCyc, so a group may be only a fragment of its pathway.
Gene identifiers with a prefix, such as bba:Bd3846, appear to be sequence matches in KEGG and can belong to other species.

1. Atp:Nicotinamide-Nucleotide Adenylyltransferase, Nucleus, EC 2.7.7.1, 2.7.7.18
   Nicotinamide ribonucleotide + ATP ⇌ NAD + PPi  (cytosol)
   Genes: bba:Bd3846 or ceg:D0C16_12160

2. Rxnbwi-19.X, EC 2.7.1.23
   ATP + NAD ⇌ NADP + ADP + H+  (cytosol)
   Genes: rhh:E0Z06_03120

3. Quinolinate Synthase, EC 2.5.1.72
   Iminoaspartate + Glycerone-phosphate → Quinolinate + 2 H2O + Phosphate + H+  (cytosol)
   Genes: saga:M5M_19155

4. Nicotinamide ribonucleotide phosphohydrolase, EC 3.1.3.5
   H2O + Nicotinamide ribonucleotide ⇌ Phosphate + N-Ribosylnicotinamide  (cytosol)
   Genes: cso:CLS_31860

5. N-ribosylnicotinamide ribohydrolase, EC 3.2.2.-, 3.2.2.1
   N-Ribosylnicotinamide + H2O → Nicotinamide + beta-D-Ribofuranose + H+  (cytosol)
   Genes: cen:LH86_04505 or erwi:GN242_00810

6. Nicotinamidase, EC 3.5.1.19, 3.5.1.4
   H2O + Nicotinamide ⇌ NH3 + Niacin  (cytosol)
   Genes: pje:CRM71_03085

7. Nicotinate Phosphoribosyltransferase, EC 2.4.2.11
   PPi + Nicotinate ribonucleotide ⇌ Niacin + PRPP  (cytosol)
   Genes: aaxa:NCTC10138_01451 or afn:Acfer_0700

8. Nad(P)(+) Transhydrogenase (B-Specific), EC 1.6.1.1, 1.6.1.2, 1.6.1.3
   NAD + NADPH ⇌ NADH + NADP  (cytosol)
   Genes: salg:BS332_11670 or nzl:D0T92_06620

9. Nicotinamide-D-ribonucleotide amidohydrolase, EC 3.5.1.42
   H2O + Nicotinamide ribonucleotide ⇌ NH3 + Nicotinate ribonucleotide  (cytosol)
   Genes: pfq:QQ39_05725 or zdf:AN401_16615

10. Atp:Nicotinamide-Nucleotide Adenylyltransferase, Nucleus, EC 2.7.7.1, 2.7.7.18
   Nicotinate ribonucleotide + ATP → Deamido-NAD + PPi  (cytosol)
   Genes: bba:Bd3846 or ceg:D0C16_12160

11. Nad(+) Synthase (Glutamine-Hydrolysing), EC 6.3.5.1
   H2O + ATP + L-Glutamine + Deamido-NAD → NAD + PPi + AMP + L-Glutamate + 2 H+  (cytosol)
   Genes: tau:Tola_0587 or lhk:LHK_01269

12. Nicotinate D-ribonucleotide phosphohydrolase, EC 3.1.3.5
   H2O + Nicotinate ribonucleotide → Nicotinate D-ribonucleoside + Phosphate  (cytosol)
   Genes: cso:CLS_31860

Genes: bba:Bd3846, ceg:D0C16_12160, cen:LH86_04505, erwi:GN242_00810, aaxa:NCTC10138_01451, afn:Acfer_0700, rhh:E0Z06_03120, saga:M5M_19155, pje:CRM71_03085, cso:CLS_31860, tau:Tola_0587, lhk:LHK_01269, salg:BS332_11670, nzl:D0T92_06620, pfq:QQ39_05725, zdf:AN401_16615

Subsystem: Nicotinate and nicotinamide metabolism